Cardiolipin Biosynthesis CL(12:0/i-13:0/i-14:0/a-17:0) (SMP0267783)

Organism: Mus musculus
Category: Metabolite Pathway / Metabolic

Summary:
Cardiolipin (CL) is an important component of the inner mitochondrial membrane where it constitutes about 20% of the total lipid composition. It is essential for the optimal function of numerous enzymes that are involved in mitochondrial energy metabolism (Wikipedia). Cardiolipin biosynthesis occurs mainly in the mitochondria, but there also exists an alternative synthesis route for CDP-diacylglycerol that takes place in the endoplasmic reticulum. This second route may supplement this pathway. All membrane-localized enzymes are coloured dark green in the image. First, dihydroxyacetone phosphate (or glycerone phosphate) from glycolysis is used by the cytosolic enzyme glycerol-3-phosphate dehydrogenase [NAD(+)] to synthesize sn-glycerol 3-phosphate. Second, the mitochondrial outer membrane enzyme glycerol-3-phosphate acyltransferase esterifies an acyl-group to the sn-1 position of sn-glycerol 3-phosphate to form 1-acyl-sn-glycerol 3-phosphate (lysophosphatidic acid or LPA). Third, the enzyme 1-acyl-sn-glycerol-3-phosphate acyltransferase converts LPA into phosphatidic acid (PA or 1,2-diacyl-sn-glycerol 3-phosphate) by esterifying an acyl-group to the sn-2 position of the glycerol backbone. PA is then transferred to the inner mitochondrial membrane to continue cardiolipin synthesis. Fourth, magnesium-dependent phosphatidate cytidylyltransferase catalyzes the conversion of PA into CDP-diacylglycerol. Fifth, CDP-diacylglycerol--glycerol-3-phosphate 3-phosphatidyltransferase synthesizes phosphatidylglycerophosphate (PGP). Sixth, phosphatidylglycerophosphatase and protein-tyrosine phosphatase dephosphorylates PGP to form phosphatidylglycerol (PG). Last, cardiolipin synthase catalyzes the synthesis of cardiolipin by transferring a phosphatidyl group from a second CDP-diacylglycerol to PG. It requires a divalent metal cation cofactor.

References:
PMID 3027100, PMID 3755721, PMID 3015943, PMID 1721057, PMID 16682971, PMID 16141072